thiamine salvage II in an organism or community that the file does not name
Subsystem of bin_002 (David-Lee86/min-com-choc), a genome-scale metabolic model of an organism or community that the file does not name. It holds 3 reactions and 2 genes.

1. ATP:4-methyl-5-(2-hydroxyethyl)-thiazole 2-phosphotransferase (THIAZOLSYN3-RXN)
   ATP + 5-(2-hydroxyethyl)-4-methylthiazole => H+ + ADP + 4-methyl-5-(2-phosphooxyethyl)thiazole  (cytosol)
   Genes: bin_002_contig13_379681_380472_-

2. 2-Methyl-4-amino-5-hydroxymethylpyrimidine-diphosphate:4-methyl-5- (THI-P-SYN-RXN)
   4-methyl-5-(2-phosphooxyethyl)thiazole + 4-amino-2-methyl-5-(diphosphooxymethyl)pyrimidine + H+ => thiamine phosphate + diphosphate  (cytosol)
   Genes: bin_002_contig13_378188_378841_-

3. ATP:thiamin-phosphate phosphotransferase (THI-P-KIN-RXN)
   thiamine phosphate + ATP => thiamine diphosphate + ADP  (cytosol)